One subsystem of Path2Models BMID000000142273, a genome-scale metabolic model of Escherichia coli (strain ATCC 9637 / CCM 2024 / DSM 1116 / NCIMB 8666 / NRRL B-766 / W): 1 reaction and 2 genes.
The model assigns no subsystems; reactions are grouped by the KEGG pathway of their KEGG reaction, so a group may be only a fragment of its pathway. Arrows are two-way because the pipeline did not curate directions.

- H2O + dTDP-4-dehydro-6-deoxy-alpha-D-glucose ⇌ dTDP-alpha-D-glucose in the intracellular. dTDPglucose 4,6-hydro-lyase (EC 4.2.1.46), encoded by ECW_m4086 or MetaCyc_GJE5_4076_MONOMER. KEGG R06513.

Subsystem: Biosynthesis of vancomycin group antibiotics